AGORA2 Escherichia coli KTE162: Peptide metabolism
Organism: Escherichia coli KTE162
18 reactions and 9 genes.

reaction | equation | compartment | EC | gene rule | PMID
Hydrolysis of L-alanyl-L-aspartate | L-alanyl-L-aspartate + H2O ⇌ L-alanine + L-aspartate | cytosol | 3.4.11.23 | (A31I_RS21645 or WP_001018194.1) or A31I_RS00320 or A31I_RS10055 or A31I_RS17565 or A31I_RS20630 or A31I_RS18075 or A31I_RS09465 or (A31I_RS18075 or A31I_RS22845) | -
Hydrolysis of L-alanyl-L-glutamine | L-alanyl-L-glutamine + H2O ⇌ L-alanine + L-glutamine | cytosol | 3.4.11.23 | (A31I_RS21645 or WP_001018194.1) or A31I_RS00320 or A31I_RS10055 or A31I_RS17565 or A31I_RS20630 or A31I_RS18075 or A31I_RS09465 or (A31I_RS18075 or A31I_RS22845) | -
Hydrolysis of L-alanyl-L-glutamate | L-alanyl-L-glutamate + H2O ⇌ L-alanine + L-glutamate | cytosol | 3.4.11.23 | (A31I_RS21645 or WP_001018194.1) or A31I_RS00320 or A31I_RS10055 or A31I_RS17565 or A31I_RS20630 or A31I_RS18075 or A31I_RS09465 or (A31I_RS18075 or A31I_RS22845) | -
Hydrolysis of L-alanylglycine | L-alanylglycine + H2O ⇌ L-alanine + Glycine | cytosol | 3.4.11.23 | (A31I_RS21645 or WP_001018194.1) or A31I_RS00320 or A31I_RS10055 or A31I_RS17565 or A31I_RS20630 or A31I_RS18075 or A31I_RS09465 or (A31I_RS18075 or A31I_RS22845) | -
Hydrolysis of L-alanyl-L-histidine | L-alanyl-L-histidine + H2O ⇌ L-alanine + L-histidine | cytosol | 3.4.11.23 | (WP_001018194.1 or A31I_RS21645) or A31I_RS00320 or A31I_RS10055 or A31I_RS17565 or A31I_RS20630 or A31I_RS18075 or A31I_RS09465 or (A31I_RS22845 or A31I_RS18075) | -
Hydrolysis of L-alanyl-L-leucine | L-alanyl-L-leucine + H2O ⇌ L-alanine + L-leucine | cytosol | 3.4.11.23 | (WP_001018194.1 or A31I_RS21645) or A31I_RS00320 or A31I_RS10055 or A31I_RS17565 or A31I_RS20630 or A31I_RS18075 or A31I_RS09465 or (A31I_RS22845 or A31I_RS18075) | -
Hydrolysis of L-alanyl-L-threonine | L-alanyl-L-threonine + H2O ⇌ L-alanine + L-threonine | cytosol | 3.4.11.23 | (WP_001018194.1 or A31I_RS21645) or A31I_RS00320 or A31I_RS10055 or A31I_RS17565 or A31I_RS20630 or A31I_RS18075 or A31I_RS09465 or (A31I_RS18075 or A31I_RS22845) | -
Hydrolysis of L-methionyl-L-alanine | H2O + L-methionyl-L-alanine ⇌ L-alanine + L-methionine | cytosol | 3.4.11.23 | (A31I_RS21645 or WP_001018194.1) or A31I_RS00320 or A31I_RS10055 or A31I_RS17565 or A31I_RS20630 or A31I_RS18075 or A31I_RS09465 or (A31I_RS18075 or A31I_RS22845) | -
Hydrolysis of Glycyl-L-methionine | Glycyl-L-methionine + H2O ⇌ Glycine + L-methionine | cytosol | 3.4.11.23 | (A31I_RS21645 or WP_001018194.1) or A31I_RS00320 or A31I_RS10055 or A31I_RS17565 or A31I_RS20630 or A31I_RS18075 or A31I_RS09465 or (A31I_RS22845 or A31I_RS18075) | -
Hydrolysis of Glycyl-L-asparagine | Glycyl-L-asparagine + H2O ⇌ L-asparagine + Glycine | cytosol | 3.4.11.23 | (WP_001018194.1 or A31I_RS21645) or A31I_RS00320 or A31I_RS10055 or A31I_RS17565 or A31I_RS20630 or A31I_RS18075 or A31I_RS09465 or (A31I_RS22845 or A31I_RS18075) | -
Hydrolysis of Glycyl-L-aspartate | Glycyl-L-aspartate + H2O ⇌ L-aspartate + Glycine | cytosol | 3.4.11.23 | (WP_001018194.1 or A31I_RS21645) or A31I_RS00320 or A31I_RS10055 or A31I_RS17565 or A31I_RS20630 or A31I_RS18075 or A31I_RS09465 or (A31I_RS18075 or A31I_RS22845) | -
Hydrolysis of Glycyl-L-glutamine | Glycyl-L-glutamine + H2O ⇌ L-glutamine + Glycine | cytosol | 3.4.11.23 | (A31I_RS21645 or WP_001018194.1) or A31I_RS00320 or A31I_RS10055 or A31I_RS17565 or A31I_RS20630 or A31I_RS18075 or A31I_RS09465 or (A31I_RS18075 or A31I_RS22845) | -
Hydrolysis of Glycyl-L-glutamate | Glycyl-L-glutamate + H2O ⇌ L-glutamate + Glycine | cytosol | 3.4.11.23 | (A31I_RS21645 or WP_001018194.1) or A31I_RS00320 or A31I_RS10055 or A31I_RS17565 or A31I_RS20630 or A31I_RS18075 or A31I_RS09465 or (A31I_RS22845 or A31I_RS18075) | -
Hydrolysis of Glycylleucine | Glycylleucine + H2O ⇌ Glycine + L-leucine | cytosol | 3.4.11.2 | (WP_001018194.1 or A31I_RS21645) or A31I_RS00320 or A31I_RS10055 or A31I_RS17565 or A31I_RS20630 or A31I_RS18075 or A31I_RS09465 or (A31I_RS22845 or A31I_RS18075) | -
Hydrolysis of Glycylphenylalanine | Glycylphenylalanine + H2O ⇌ Glycine + L-phenylalanine | cytosol | 3.4.11.2 | (A31I_RS21645 or WP_001018194.1) or A31I_RS00320 or A31I_RS10055 or A31I_RS17565 or A31I_RS20630 or A31I_RS18075 or A31I_RS09465 or (A31I_RS18075 or A31I_RS22845) | -
Hydrolysis of Prolylglycine | Glycylproline + H2O ⇌ Glycine + L-proline | cytosol | 3.4.13.18 | (A31I_RS21645 or WP_001018194.1) or A31I_RS00320 or A31I_RS10055 or A31I_RS17565 or A31I_RS20630 or A31I_RS18075 or A31I_RS09465 or (A31I_RS18075 or A31I_RS22845) | -
Hydrolysis of Glycyl-L-tyrosine | Glycyl-L-tyrosine + H2O ⇌ Glycine + L-tyrosine | cytosol | 3.4.11.23 | (A31I_RS21645 or WP_001018194.1) or A31I_RS00320 or A31I_RS10055 or A31I_RS17565 or A31I_RS20630 or A31I_RS18075 or A31I_RS09465 or (A31I_RS18075 or A31I_RS22845) | -
Gly-Cys aminopeptidase | Gly-Cys + H2O → L-cysteine + Glycine | cytosol | - | (A31I_RS21645 or WP_001018194.1) or A31I_RS00320 or A31I_RS10055 or A31I_RS17565 or A31I_RS20630 or A31I_RS18075 or A31I_RS09465 or (A31I_RS22845 or A31I_RS18075) | -